A KEGG organism pathway
Organism: Sphingopyxis sp. QXT-31 (Prokaryotes > Bacteria > Alphaproteobacteria > Sphingopyxis)
Genes are placed on KEGG's reference pathway by orthology. The organism may not use every step.

Interactions and regulation (reference wiring, genes placed by orthology)
  Key: -> activation, -| inhibition, => induced expression, =| repressed expression, --- binding, -+- dissociation, ..> indirect effect, -/- lost interaction, ... state change.
  Orthophosphate is linked to BWQ93_08020 [phoR] (relation type not given)
  BWQ93_08020 [phoR] -> BWQ93_04160 [phoB] (phosphorylation)
  Potassium cation -> BWQ93_03035 [kdpD]
  BWQ93_03035 [kdpD] -> BWQ93_03040 [kdpE] (phosphorylation)
  BWQ93_03040 [kdpE] => BWQ93_03020 [kdpA]

Genes
  BWQ93_08020: two-component sensor histidine kinase [K07636; EC 2.7.13.3]
  BWQ93_04160: phosphate regulon transcriptional regulatory protein PhoB [K07657]
  BWQ93_08075: alkaline phosphatase [K01113; EC 3.1.3.1]
  [EC:3.1.3.1]
  BWQ93_18895: alkaline phosphatase [K01113; EC 3.1.3.1]
  BWQ93_04185: phosphate ABC transporter substrate-binding protein [K02040]
  BWQ93_17970: protease [K04771; EC 3.4.21.107]
  BWQ93_15070: transporter [K07796]
  BWQ93_15085: copper ABC transporter substrate-binding protein [K07810]
  BWQ93_15075: efflux transporter periplasmic adaptor subunit [K07798]
  BWQ93_15080: cation transporter [K07787]
  BWQ93_08925: flagellin [K02406]
  BWQ93_09110: RNA polymerase subunit sigma-70 [K02405]
  BWQ93_09025: flagellar motor stator protein MotA [K02556]
  BWQ93_03035: histidine kinase [K07646; EC 2.7.13.3]
  BWQ93_03040: DNA-binding response regulator [K07667]
  BWQ93_03020: potassium-transporting ATPase subunit KdpA [K01546]
  BWQ93_03025: potassium-transporting ATPase subunit
  BWQ93_03030: potassium-transporting ATPase subunit

The pathway described above: Two-component system - Sphingopyxis sp. QXT-31
KEGG pathway sphq02020
Class: Environmental Information Processing > Signal transduction
